Reactions with no subsystem in Komagataella phaffii GS115 (part 87 of 129)
Subsystem of modelPP_EST (edkerk/pcSecYeastSpecies), a genome-scale metabolic model of Komagataella phaffii GS115. It holds 18090 reactions and 849 genes.

reaction | equation | compartment | EC | gene rule | PMID
r_PAS_chr1-1_0428_peptide_translation | 4362 H2O + 2181 ATP + 2181 GTP + 28 L-Tyrosyl-tRNA(Tyr) + 85 L-Alanyl-tRNA(Ala) + 43 L-Arginyl-tRNA(Arg) + 47 L-Asparaginyl-tRNA(Asn) + 18 L-Cysteinyl-tRNA(Cys) + 34 L-Glutaminyl-tRNA(Gln) + 66 Glycyl-tRNA(Gly) + 20 L-Histidyl-tRNA(His) + 74 L-Isoleucyl-tRNA(Ile) + 85 L-Leucyl-tRNA(Leu) + 62 L-Lysine-tRNA (Lys) + 36 L-Methionyl-tRNA (Met) + 51 L-Phenylalanyl-tRNA(Phe) + 47 L-Prolyl-tRNA(Pro) + 80 L-Seryl-tRNA(Ser) + 60 L-Threonyl-tRNA(Thr) + 16 L-Tryptophanyl-tRNA(Trp) + 108 L-Valyl-tRNA(Val) + 73 L-Aspartyl-tRNA(Asp) + 57 L-Glutamyl-tRNA(Glu) → 4362 H+ + 4362 Phosphate + 2181 ADP + 2181 GDP + 28 tRNA(Tyr) + 85 tRNA(Ala) + 43 tRNA(Arg) + 47 tRNA(Asn) + 18 tRNA(Cys) + 34 tRNA(Gln) + 66 tRNA(Gly) + 20 tRNA(His) + 74 tRNA(Ile) + 85 tRNA(Leu) + 62 tRNA(Lys) + 36 tRNA(Met) + 51 tRNA(Phe) + 47 tRNA(Pro) + 80 tRNA(Ser) + 60 tRNA(Thr) + 16 tRNA(Trp) + 108 tRNA(Val) + 73 tRNA(Asp) + 57 tRNA (Glu) + PAS_chr1-1_0428_peptide | cytoplasm | - | - | -
r_PAS_chr1-1_0430_peptide_translation | 2178 H2O + 1089 ATP + 1089 GTP + 20 L-Tyrosyl-tRNA(Tyr) + 42 L-Alanyl-tRNA(Ala) + 41 L-Arginyl-tRNA(Arg) + 23 L-Asparaginyl-tRNA(Asn) + 12 L-Cysteinyl-tRNA(Cys) + 19 L-Glutaminyl-tRNA(Gln) + 46 Glycyl-tRNA(Gly) + 10 L-Histidyl-tRNA(His) + 36 L-Isoleucyl-tRNA(Ile) + 42 L-Leucyl-tRNA(Leu) + 22 L-Lysine-tRNA (Lys) + 14 L-Methionyl-tRNA (Met) + 22 L-Phenylalanyl-tRNA(Phe) + 24 L-Prolyl-tRNA(Pro) + 39 L-Seryl-tRNA(Ser) + 21 L-Threonyl-tRNA(Thr) + 46 L-Valyl-tRNA(Val) + 32 L-Aspartyl-tRNA(Asp) + 33 L-Glutamyl-tRNA(Glu) → 2178 H+ + 2178 Phosphate + 1089 ADP + 1089 GDP + 20 tRNA(Tyr) + 42 tRNA(Ala) + 41 tRNA(Arg) + 23 tRNA(Asn) + 12 tRNA(Cys) + 19 tRNA(Gln) + 46 tRNA(Gly) + 10 tRNA(His) + 36 tRNA(Ile) + 42 tRNA(Leu) + 22 tRNA(Lys) + 14 tRNA(Met) + 22 tRNA(Phe) + 24 tRNA(Pro) + 39 tRNA(Ser) + 21 tRNA(Thr) + 46 tRNA(Val) + 32 tRNA(Asp) + 33 tRNA (Glu) + PAS_chr1-1_0430_peptide | cytoplasm | - | - | -
r_PAS_chr1-1_0432_peptide_translation | 1598 H2O + 799 ATP + 799 GTP + 16 L-Tyrosyl-tRNA(Tyr) + 30 L-Alanyl-tRNA(Ala) + 25 L-Arginyl-tRNA(Arg) + 22 L-Asparaginyl-tRNA(Asn) + 2 L-Cysteinyl-tRNA(Cys) + 10 L-Glutaminyl-tRNA(Gln) + 35 Glycyl-tRNA(Gly) + 5 L-Histidyl-tRNA(His) + 19 L-Isoleucyl-tRNA(Ile) + 35 L-Leucyl-tRNA(Leu) + 24 L-Lysine-tRNA (Lys) + 8 L-Methionyl-tRNA (Met) + 15 L-Phenylalanyl-tRNA(Phe) + 14 L-Prolyl-tRNA(Pro) + 30 L-Seryl-tRNA(Ser) + 25 L-Threonyl-tRNA(Thr) + 7 L-Tryptophanyl-tRNA(Trp) + 29 L-Valyl-tRNA(Val) + 16 L-Aspartyl-tRNA(Asp) + 32 L-Glutamyl-tRNA(Glu) → 1598 H+ + 1598 Phosphate + 799 ADP + 799 GDP + 16 tRNA(Tyr) + 30 tRNA(Ala) + 25 tRNA(Arg) + 22 tRNA(Asn) + 2 tRNA(Cys) + 10 tRNA(Gln) + 35 tRNA(Gly) + 5 tRNA(His) + 19 tRNA(Ile) + 35 tRNA(Leu) + 24 tRNA(Lys) + 8 tRNA(Met) + 15 tRNA(Phe) + 14 tRNA(Pro) + 30 tRNA(Ser) + 25 tRNA(Thr) + 7 tRNA(Trp) + 29 tRNA(Val) + 16 tRNA(Asp) + 32 tRNA (Glu) + PAS_chr1-1_0432_peptide | cytoplasm | - | - | -
r_PAS_chr1-1_0436_peptide_translation | 1314 H2O + 657 ATP + 657 GTP + 7 L-Tyrosyl-tRNA(Tyr) + 34 L-Alanyl-tRNA(Ala) + 22 L-Arginyl-tRNA(Arg) + 17 L-Asparaginyl-tRNA(Asn) + 7 L-Cysteinyl-tRNA(Cys) + 8 L-Glutaminyl-tRNA(Gln) + 16 Glycyl-tRNA(Gly) + 7 L-Histidyl-tRNA(His) + 32 L-Isoleucyl-tRNA(Ile) + 31 L-Leucyl-tRNA(Leu) + 16 L-Lysine-tRNA (Lys) + 8 L-Methionyl-tRNA (Met) + 6 L-Phenylalanyl-tRNA(Phe) + 9 L-Prolyl-tRNA(Pro) + 30 L-Seryl-tRNA(Ser) + 16 L-Threonyl-tRNA(Thr) + L-Tryptophanyl-tRNA(Trp) + 23 L-Valyl-tRNA(Val) + 22 L-Aspartyl-tRNA(Asp) + 16 L-Glutamyl-tRNA(Glu) → 1314 H+ + 1314 Phosphate + 657 ADP + 657 GDP + 7 tRNA(Tyr) + 34 tRNA(Ala) + 22 tRNA(Arg) + 17 tRNA(Asn) + 7 tRNA(Cys) + 8 tRNA(Gln) + 16 tRNA(Gly) + 7 tRNA(His) + 32 tRNA(Ile) + 31 tRNA(Leu) + 16 tRNA(Lys) + 8 tRNA(Met) + 6 tRNA(Phe) + 9 tRNA(Pro) + 30 tRNA(Ser) + 16 tRNA(Thr) + tRNA(Trp) + 23 tRNA(Val) + 22 tRNA(Asp) + 16 tRNA (Glu) + PAS_chr1-1_0436_peptide | cytoplasm | - | - | -
r_PAS_chr1-1_0447_peptide_translation | 1474 H2O + 737 ATP + 737 GTP + 8 L-Tyrosyl-tRNA(Tyr) + 29 L-Alanyl-tRNA(Ala) + 16 L-Arginyl-tRNA(Arg) + 13 L-Asparaginyl-tRNA(Asn) + 3 L-Cysteinyl-tRNA(Cys) + 9 L-Glutaminyl-tRNA(Gln) + 23 Glycyl-tRNA(Gly) + 10 L-Histidyl-tRNA(His) + 23 L-Isoleucyl-tRNA(Ile) + 36 L-Leucyl-tRNA(Leu) + 26 L-Lysine-tRNA (Lys) + 2 L-Methionyl-tRNA (Met) + 19 L-Phenylalanyl-tRNA(Phe) + 26 L-Prolyl-tRNA(Pro) + 21 L-Seryl-tRNA(Ser) + 21 L-Threonyl-tRNA(Thr) + 5 L-Tryptophanyl-tRNA(Trp) + 26 L-Valyl-tRNA(Val) + 25 L-Aspartyl-tRNA(Asp) + 27 L-Glutamyl-tRNA(Glu) → 1474 H+ + 1474 Phosphate + 737 ADP + 737 GDP + 8 tRNA(Tyr) + 29 tRNA(Ala) + 16 tRNA(Arg) + 13 tRNA(Asn) + 3 tRNA(Cys) + 9 tRNA(Gln) + 23 tRNA(Gly) + 10 tRNA(His) + 23 tRNA(Ile) + 36 tRNA(Leu) + 26 tRNA(Lys) + 2 tRNA(Met) + 19 tRNA(Phe) + 26 tRNA(Pro) + 21 tRNA(Ser) + 21 tRNA(Thr) + 5 tRNA(Trp) + 26 tRNA(Val) + 25 tRNA(Asp) + 27 tRNA (Glu) + PAS_chr1-1_0447_peptide | cytoplasm | - | - | -
r_PAS_chr1-1_0448_peptide_translation | 906 H2O + 453 ATP + 453 GTP + 6 L-Tyrosyl-tRNA(Tyr) + 16 L-Alanyl-tRNA(Ala) + 21 L-Arginyl-tRNA(Arg) + 7 L-Asparaginyl-tRNA(Asn) + 14 L-Glutaminyl-tRNA(Gln) + 11 Glycyl-tRNA(Gly) + 2 L-Histidyl-tRNA(His) + 10 L-Isoleucyl-tRNA(Ile) + 16 L-Leucyl-tRNA(Leu) + 11 L-Lysine-tRNA (Lys) + 3 L-Methionyl-tRNA (Met) + 12 L-Phenylalanyl-tRNA(Phe) + 14 L-Prolyl-tRNA(Pro) + 18 L-Seryl-tRNA(Ser) + 7 L-Threonyl-tRNA(Thr) + 7 L-Tryptophanyl-tRNA(Trp) + 18 L-Valyl-tRNA(Val) + 13 L-Aspartyl-tRNA(Asp) + 20 L-Glutamyl-tRNA(Glu) → 906 H+ + 906 Phosphate + 453 ADP + 453 GDP + 6 tRNA(Tyr) + 16 tRNA(Ala) + 21 tRNA(Arg) + 7 tRNA(Asn) + 14 tRNA(Gln) + 11 tRNA(Gly) + 2 tRNA(His) + 10 tRNA(Ile) + 16 tRNA(Leu) + 11 tRNA(Lys) + 3 tRNA(Met) + 12 tRNA(Phe) + 14 tRNA(Pro) + 18 tRNA(Ser) + 7 tRNA(Thr) + 7 tRNA(Trp) + 18 tRNA(Val) + 13 tRNA(Asp) + 20 tRNA (Glu) + PAS_chr1-1_0448_peptide | cytoplasm | - | - | -
r_PAS_chr1-1_0457_peptide_translation | 2194 H2O + 1097 ATP + 1097 GTP + 21 L-Tyrosyl-tRNA(Tyr) + 22 L-Alanyl-tRNA(Ala) + 39 L-Arginyl-tRNA(Arg) + 38 L-Asparaginyl-tRNA(Asn) + 4 L-Cysteinyl-tRNA(Cys) + 15 L-Glutaminyl-tRNA(Gln) + 21 Glycyl-tRNA(Gly) + 12 L-Histidyl-tRNA(His) + 35 L-Isoleucyl-tRNA(Ile) + 56 L-Leucyl-tRNA(Leu) + 37 L-Lysine-tRNA (Lys) + 13 L-Methionyl-tRNA (Met) + 20 L-Phenylalanyl-tRNA(Phe) + 23 L-Prolyl-tRNA(Pro) + 64 L-Seryl-tRNA(Ser) + 32 L-Threonyl-tRNA(Thr) + 4 L-Tryptophanyl-tRNA(Trp) + 32 L-Valyl-tRNA(Val) + 25 L-Aspartyl-tRNA(Asp) + 35 L-Glutamyl-tRNA(Glu) → 2194 H+ + 2194 Phosphate + 1097 ADP + 1097 GDP + 21 tRNA(Tyr) + 22 tRNA(Ala) + 39 tRNA(Arg) + 38 tRNA(Asn) + 4 tRNA(Cys) + 15 tRNA(Gln) + 21 tRNA(Gly) + 12 tRNA(His) + 35 tRNA(Ile) + 56 tRNA(Leu) + 37 tRNA(Lys) + 13 tRNA(Met) + 20 tRNA(Phe) + 23 tRNA(Pro) + 64 tRNA(Ser) + 32 tRNA(Thr) + 4 tRNA(Trp) + 32 tRNA(Val) + 25 tRNA(Asp) + 35 tRNA (Glu) + PAS_chr1-1_0457_peptide | cytoplasm | - | - | -
r_PAS_chr1-1_0459_peptide_translation | 1046 H2O + 523 ATP + 523 GTP + 7 L-Tyrosyl-tRNA(Tyr) + 21 L-Alanyl-tRNA(Ala) + 12 L-Arginyl-tRNA(Arg) + 11 L-Asparaginyl-tRNA(Asn) + L-Cysteinyl-tRNA(Cys) + 7 L-Glutaminyl-tRNA(Gln) + 17 Glycyl-tRNA(Gly) + 2 L-Histidyl-tRNA(His) + 15 L-Isoleucyl-tRNA(Ile) + 33 L-Leucyl-tRNA(Leu) + 18 L-Lysine-tRNA (Lys) + 4 L-Methionyl-tRNA (Met) + 17 L-Phenylalanyl-tRNA(Phe) + 11 L-Prolyl-tRNA(Pro) + 15 L-Seryl-tRNA(Ser) + 9 L-Threonyl-tRNA(Thr) + 2 L-Tryptophanyl-tRNA(Trp) + 27 L-Valyl-tRNA(Val) + 14 L-Aspartyl-tRNA(Asp) + 18 L-Glutamyl-tRNA(Glu) → 1046 H+ + 1046 Phosphate + 523 ADP + 523 GDP + 7 tRNA(Tyr) + 21 tRNA(Ala) + 12 tRNA(Arg) + 11 tRNA(Asn) + tRNA(Cys) + 7 tRNA(Gln) + 17 tRNA(Gly) + 2 tRNA(His) + 15 tRNA(Ile) + 33 tRNA(Leu) + 18 tRNA(Lys) + 4 tRNA(Met) + 17 tRNA(Phe) + 11 tRNA(Pro) + 15 tRNA(Ser) + 9 tRNA(Thr) + 2 tRNA(Trp) + 27 tRNA(Val) + 14 tRNA(Asp) + 18 tRNA (Glu) + PAS_chr1-1_0459_peptide | cytoplasm | - | - | -
r_PAS_chr1-1_0475_peptide_translation | 1882 H2O + 941 ATP + 941 GTP + 17 L-Tyrosyl-tRNA(Tyr) + 41 L-Alanyl-tRNA(Ala) + 22 L-Arginyl-tRNA(Arg) + 11 L-Asparaginyl-tRNA(Asn) + 15 L-Glutaminyl-tRNA(Gln) + 39 Glycyl-tRNA(Gly) + 12 L-Histidyl-tRNA(His) + 24 L-Isoleucyl-tRNA(Ile) + 55 L-Leucyl-tRNA(Leu) + 35 L-Lysine-tRNA (Lys) + 5 L-Methionyl-tRNA (Met) + 20 L-Phenylalanyl-tRNA(Phe) + 25 L-Prolyl-tRNA(Pro) + 33 L-Seryl-tRNA(Ser) + 22 L-Threonyl-tRNA(Thr) + 6 L-Tryptophanyl-tRNA(Trp) + 32 L-Valyl-tRNA(Val) + 16 L-Aspartyl-tRNA(Asp) + 40 L-Glutamyl-tRNA(Glu) → 1882 H+ + 1882 Phosphate + 941 ADP + 941 GDP + 17 tRNA(Tyr) + 41 tRNA(Ala) + 22 tRNA(Arg) + 11 tRNA(Asn) + 15 tRNA(Gln) + 39 tRNA(Gly) + 12 tRNA(His) + 24 tRNA(Ile) + 55 tRNA(Leu) + 35 tRNA(Lys) + 5 tRNA(Met) + 20 tRNA(Phe) + 25 tRNA(Pro) + 33 tRNA(Ser) + 22 tRNA(Thr) + 6 tRNA(Trp) + 32 tRNA(Val) + 16 tRNA(Asp) + 40 tRNA (Glu) + PAS_chr1-1_0475_peptide | cytoplasm | - | - | -
r_PAS_chr1-1_0484_peptide_translation | 706 H2O + 353 ATP + 353 GTP + 2 L-Tyrosyl-tRNA(Tyr) + 16 L-Alanyl-tRNA(Ala) + 6 L-Arginyl-tRNA(Arg) + 7 L-Asparaginyl-tRNA(Asn) + 10 L-Glutaminyl-tRNA(Gln) + 5 Glycyl-tRNA(Gly) + 2 L-Histidyl-tRNA(His) + 7 L-Isoleucyl-tRNA(Ile) + 19 L-Leucyl-tRNA(Leu) + 19 L-Lysine-tRNA (Lys) + 4 L-Methionyl-tRNA (Met) + 8 L-Phenylalanyl-tRNA(Phe) + 5 L-Prolyl-tRNA(Pro) + 12 L-Seryl-tRNA(Ser) + 15 L-Threonyl-tRNA(Thr) + 2 L-Tryptophanyl-tRNA(Trp) + 12 L-Valyl-tRNA(Val) + 11 L-Aspartyl-tRNA(Asp) + 14 L-Glutamyl-tRNA(Glu) → 706 H+ + 706 Phosphate + 353 ADP + 353 GDP + 2 tRNA(Tyr) + 16 tRNA(Ala) + 6 tRNA(Arg) + 7 tRNA(Asn) + 10 tRNA(Gln) + 5 tRNA(Gly) + 2 tRNA(His) + 7 tRNA(Ile) + 19 tRNA(Leu) + 19 tRNA(Lys) + 4 tRNA(Met) + 8 tRNA(Phe) + 5 tRNA(Pro) + 12 tRNA(Ser) + 15 tRNA(Thr) + 2 tRNA(Trp) + 12 tRNA(Val) + 11 tRNA(Asp) + 14 tRNA (Glu) + PAS_chr1-1_0484_peptide | cytoplasm | - | - | -
r_PAS_chr1-1_0490_peptide_translation | 1398 H2O + 699 ATP + 699 GTP + 12 L-Tyrosyl-tRNA(Tyr) + 31 L-Alanyl-tRNA(Ala) + 11 L-Arginyl-tRNA(Arg) + 14 L-Asparaginyl-tRNA(Asn) + 12 L-Cysteinyl-tRNA(Cys) + 3 L-Glutaminyl-tRNA(Gln) + 30 Glycyl-tRNA(Gly) + 10 L-Histidyl-tRNA(His) + 24 L-Isoleucyl-tRNA(Ile) + 27 L-Leucyl-tRNA(Leu) + 22 L-Lysine-tRNA (Lys) + 6 L-Methionyl-tRNA (Met) + 14 L-Phenylalanyl-tRNA(Phe) + 18 L-Prolyl-tRNA(Pro) + 21 L-Seryl-tRNA(Ser) + 14 L-Threonyl-tRNA(Thr) + 37 L-Valyl-tRNA(Val) + 19 L-Aspartyl-tRNA(Asp) + 24 L-Glutamyl-tRNA(Glu) → 1398 H+ + 1398 Phosphate + 699 ADP + 699 GDP + 12 tRNA(Tyr) + 31 tRNA(Ala) + 11 tRNA(Arg) + 14 tRNA(Asn) + 12 tRNA(Cys) + 3 tRNA(Gln) + 30 tRNA(Gly) + 10 tRNA(His) + 24 tRNA(Ile) + 27 tRNA(Leu) + 22 tRNA(Lys) + 6 tRNA(Met) + 14 tRNA(Phe) + 18 tRNA(Pro) + 21 tRNA(Ser) + 14 tRNA(Thr) + 37 tRNA(Val) + 19 tRNA(Asp) + 24 tRNA (Glu) + PAS_chr1-1_0490_peptide | cytoplasm | - | - | -
r_PAS_chr1-1_0498_peptide_translation | 1114 H2O + 557 ATP + 557 GTP + 11 L-Tyrosyl-tRNA(Tyr) + 18 L-Alanyl-tRNA(Ala) + 10 L-Arginyl-tRNA(Arg) + 7 L-Asparaginyl-tRNA(Asn) + 8 L-Cysteinyl-tRNA(Cys) + 9 L-Glutaminyl-tRNA(Gln) + 19 Glycyl-tRNA(Gly) + 5 L-Histidyl-tRNA(His) + 15 L-Isoleucyl-tRNA(Ile) + 36 L-Leucyl-tRNA(Leu) + 15 L-Lysine-tRNA (Lys) + 3 L-Methionyl-tRNA (Met) + 21 L-Phenylalanyl-tRNA(Phe) + 20 L-Prolyl-tRNA(Pro) + 19 L-Seryl-tRNA(Ser) + 17 L-Threonyl-tRNA(Thr) + 9 L-Tryptophanyl-tRNA(Trp) + 19 L-Valyl-tRNA(Val) + 10 L-Aspartyl-tRNA(Asp) + 7 L-Glutamyl-tRNA(Glu) → 1114 H+ + 1114 Phosphate + 557 ADP + 557 GDP + 11 tRNA(Tyr) + 18 tRNA(Ala) + 10 tRNA(Arg) + 7 tRNA(Asn) + 8 tRNA(Cys) + 9 tRNA(Gln) + 19 tRNA(Gly) + 5 tRNA(His) + 15 tRNA(Ile) + 36 tRNA(Leu) + 15 tRNA(Lys) + 3 tRNA(Met) + 21 tRNA(Phe) + 20 tRNA(Pro) + 19 tRNA(Ser) + 17 tRNA(Thr) + 9 tRNA(Trp) + 19 tRNA(Val) + 10 tRNA(Asp) + 7 tRNA (Glu) + PAS_chr1-1_0498_peptide | cytoplasm | - | - | -
r_PAS_chr1-3_0016_peptide_translation | 1026 H2O + 513 ATP + 513 GTP + 3 L-Tyrosyl-tRNA(Tyr) + 25 L-Alanyl-tRNA(Ala) + 8 L-Arginyl-tRNA(Arg) + 10 L-Asparaginyl-tRNA(Asn) + 10 L-Glutaminyl-tRNA(Gln) + 28 Glycyl-tRNA(Gly) + L-Histidyl-tRNA(His) + 18 L-Isoleucyl-tRNA(Ile) + 28 L-Leucyl-tRNA(Leu) + 17 L-Lysine-tRNA (Lys) + 3 L-Methionyl-tRNA (Met) + 10 L-Phenylalanyl-tRNA(Phe) + 8 L-Prolyl-tRNA(Pro) + 22 L-Seryl-tRNA(Ser) + 15 L-Threonyl-tRNA(Thr) + 2 L-Tryptophanyl-tRNA(Trp) + 21 L-Valyl-tRNA(Val) + 11 L-Aspartyl-tRNA(Asp) + 16 L-Glutamyl-tRNA(Glu) → 1026 H+ + 1026 Phosphate + 513 ADP + 513 GDP + 3 tRNA(Tyr) + 25 tRNA(Ala) + 8 tRNA(Arg) + 10 tRNA(Asn) + 10 tRNA(Gln) + 28 tRNA(Gly) + tRNA(His) + 18 tRNA(Ile) + 28 tRNA(Leu) + 17 tRNA(Lys) + 3 tRNA(Met) + 10 tRNA(Phe) + 8 tRNA(Pro) + 22 tRNA(Ser) + 15 tRNA(Thr) + 2 tRNA(Trp) + 21 tRNA(Val) + 11 tRNA(Asp) + 16 tRNA (Glu) + PAS_chr1-3_0016_peptide | cytoplasm | - | - | -
r_PAS_chr1-3_0023_peptide_translation | 2650 H2O + 1325 ATP + 1325 GTP + 15 L-Tyrosyl-tRNA(Tyr) + 60 L-Alanyl-tRNA(Ala) + 26 L-Arginyl-tRNA(Arg) + 25 L-Asparaginyl-tRNA(Asn) + 10 L-Cysteinyl-tRNA(Cys) + 16 L-Glutaminyl-tRNA(Gln) + 43 Glycyl-tRNA(Gly) + 22 L-Histidyl-tRNA(His) + 42 L-Isoleucyl-tRNA(Ile) + 63 L-Leucyl-tRNA(Leu) + 35 L-Lysine-tRNA (Lys) + 9 L-Methionyl-tRNA (Met) + 25 L-Phenylalanyl-tRNA(Phe) + 40 L-Prolyl-tRNA(Pro) + 53 L-Seryl-tRNA(Ser) + 44 L-Threonyl-tRNA(Thr) + 7 L-Tryptophanyl-tRNA(Trp) + 46 L-Valyl-tRNA(Val) + 39 L-Aspartyl-tRNA(Asp) + 42 L-Glutamyl-tRNA(Glu) → 2650 H+ + 2650 Phosphate + 1325 ADP + 1325 GDP + 15 tRNA(Tyr) + 60 tRNA(Ala) + 26 tRNA(Arg) + 25 tRNA(Asn) + 10 tRNA(Cys) + 16 tRNA(Gln) + 43 tRNA(Gly) + 22 tRNA(His) + 42 tRNA(Ile) + 63 tRNA(Leu) + 35 tRNA(Lys) + 9 tRNA(Met) + 25 tRNA(Phe) + 40 tRNA(Pro) + 53 tRNA(Ser) + 44 tRNA(Thr) + 7 tRNA(Trp) + 46 tRNA(Val) + 39 tRNA(Asp) + 42 tRNA (Glu) + PAS_chr1-3_0023_peptide | cytoplasm | - | - | -
r_PAS_chr1-3_0024_peptide_translation | 2022 H2O + 1011 ATP + 1011 GTP + 12 L-Tyrosyl-tRNA(Tyr) + 43 L-Alanyl-tRNA(Ala) + 13 L-Arginyl-tRNA(Arg) + 22 L-Asparaginyl-tRNA(Asn) + 8 L-Cysteinyl-tRNA(Cys) + 12 L-Glutaminyl-tRNA(Gln) + 46 Glycyl-tRNA(Gly) + 11 L-Histidyl-tRNA(His) + 32 L-Isoleucyl-tRNA(Ile) + 45 L-Leucyl-tRNA(Leu) + 37 L-Lysine-tRNA (Lys) + 11 L-Methionyl-tRNA (Met) + 23 L-Phenylalanyl-tRNA(Phe) + 17 L-Prolyl-tRNA(Pro) + 37 L-Seryl-tRNA(Ser) + 37 L-Threonyl-tRNA(Thr) + 4 L-Tryptophanyl-tRNA(Trp) + 40 L-Valyl-tRNA(Val) + 29 L-Aspartyl-tRNA(Asp) + 26 L-Glutamyl-tRNA(Glu) → 2022 H+ + 2022 Phosphate + 1011 ADP + 1011 GDP + 12 tRNA(Tyr) + 43 tRNA(Ala) + 13 tRNA(Arg) + 22 tRNA(Asn) + 8 tRNA(Cys) + 12 tRNA(Gln) + 46 tRNA(Gly) + 11 tRNA(His) + 32 tRNA(Ile) + 45 tRNA(Leu) + 37 tRNA(Lys) + 11 tRNA(Met) + 23 tRNA(Phe) + 17 tRNA(Pro) + 37 tRNA(Ser) + 37 tRNA(Thr) + 4 tRNA(Trp) + 40 tRNA(Val) + 29 tRNA(Asp) + 26 tRNA (Glu) + PAS_chr1-3_0024_peptide | cytoplasm | - | - | -
r_PAS_chr1-3_0028_peptide_translation | 1150 H2O + 575 ATP + 575 GTP + 8 L-Tyrosyl-tRNA(Tyr) + 20 L-Alanyl-tRNA(Ala) + 8 L-Arginyl-tRNA(Arg) + 15 L-Asparaginyl-tRNA(Asn) + 4 L-Cysteinyl-tRNA(Cys) + 10 L-Glutaminyl-tRNA(Gln) + 17 Glycyl-tRNA(Gly) + 6 L-Histidyl-tRNA(His) + 19 L-Isoleucyl-tRNA(Ile) + 18 L-Leucyl-tRNA(Leu) + 25 L-Lysine-tRNA (Lys) + 5 L-Methionyl-tRNA (Met) + 11 L-Phenylalanyl-tRNA(Phe) + 20 L-Prolyl-tRNA(Pro) + 16 L-Seryl-tRNA(Ser) + 17 L-Threonyl-tRNA(Thr) + 6 L-Tryptophanyl-tRNA(Trp) + 20 L-Valyl-tRNA(Val) + 18 L-Aspartyl-tRNA(Asp) + 24 L-Glutamyl-tRNA(Glu) → 1150 H+ + 1150 Phosphate + 575 ADP + 575 GDP + 8 tRNA(Tyr) + 20 tRNA(Ala) + 8 tRNA(Arg) + 15 tRNA(Asn) + 4 tRNA(Cys) + 10 tRNA(Gln) + 17 tRNA(Gly) + 6 tRNA(His) + 19 tRNA(Ile) + 18 tRNA(Leu) + 25 tRNA(Lys) + 5 tRNA(Met) + 11 tRNA(Phe) + 20 tRNA(Pro) + 16 tRNA(Ser) + 17 tRNA(Thr) + 6 tRNA(Trp) + 20 tRNA(Val) + 18 tRNA(Asp) + 24 tRNA (Glu) + PAS_chr1-3_0028_peptide | cytoplasm | - | - | -
r_PAS_chr1-3_0029_peptide_translation | 954 H2O + 477 ATP + 477 GTP + 5 L-Tyrosyl-tRNA(Tyr) + 17 L-Alanyl-tRNA(Ala) + 16 L-Arginyl-tRNA(Arg) + 11 L-Asparaginyl-tRNA(Asn) + 3 L-Cysteinyl-tRNA(Cys) + 11 L-Glutaminyl-tRNA(Gln) + 22 Glycyl-tRNA(Gly) + 5 L-Histidyl-tRNA(His) + 16 L-Isoleucyl-tRNA(Ile) + 18 L-Leucyl-tRNA(Leu) + 12 L-Lysine-tRNA (Lys) + 5 L-Methionyl-tRNA (Met) + 7 L-Phenylalanyl-tRNA(Phe) + 6 L-Prolyl-tRNA(Pro) + 15 L-Seryl-tRNA(Ser) + 12 L-Threonyl-tRNA(Thr) + 3 L-Tryptophanyl-tRNA(Trp) + 20 L-Valyl-tRNA(Val) + 17 L-Aspartyl-tRNA(Asp) + 17 L-Glutamyl-tRNA(Glu) → 954 H+ + 954 Phosphate + 477 ADP + 477 GDP + 5 tRNA(Tyr) + 17 tRNA(Ala) + 16 tRNA(Arg) + 11 tRNA(Asn) + 3 tRNA(Cys) + 11 tRNA(Gln) + 22 tRNA(Gly) + 5 tRNA(His) + 16 tRNA(Ile) + 18 tRNA(Leu) + 12 tRNA(Lys) + 5 tRNA(Met) + 7 tRNA(Phe) + 6 tRNA(Pro) + 15 tRNA(Ser) + 12 tRNA(Thr) + 3 tRNA(Trp) + 20 tRNA(Val) + 17 tRNA(Asp) + 17 tRNA (Glu) + PAS_chr1-3_0029_peptide | cytoplasm | - | - | -
r_PAS_chr1-3_0033_peptide_translation | 1378 H2O + 689 ATP + 689 GTP + 17 L-Tyrosyl-tRNA(Tyr) + 23 L-Alanyl-tRNA(Ala) + 11 L-Arginyl-tRNA(Arg) + 13 L-Asparaginyl-tRNA(Asn) + L-Cysteinyl-tRNA(Cys) + 6 L-Glutaminyl-tRNA(Gln) + 20 Glycyl-tRNA(Gly) + 13 L-Histidyl-tRNA(His) + 24 L-Isoleucyl-tRNA(Ile) + 26 L-Leucyl-tRNA(Leu) + 24 L-Lysine-tRNA (Lys) + 11 L-Methionyl-tRNA (Met) + 19 L-Phenylalanyl-tRNA(Phe) + 11 L-Prolyl-tRNA(Pro) + 25 L-Seryl-tRNA(Ser) + 18 L-Threonyl-tRNA(Thr) + 5 L-Tryptophanyl-tRNA(Trp) + 25 L-Valyl-tRNA(Val) + 28 L-Aspartyl-tRNA(Asp) + 24 L-Glutamyl-tRNA(Glu) → 1378 H+ + 1378 Phosphate + 689 ADP + 689 GDP + 17 tRNA(Tyr) + 23 tRNA(Ala) + 11 tRNA(Arg) + 13 tRNA(Asn) + tRNA(Cys) + 6 tRNA(Gln) + 20 tRNA(Gly) + 13 tRNA(His) + 24 tRNA(Ile) + 26 tRNA(Leu) + 24 tRNA(Lys) + 11 tRNA(Met) + 19 tRNA(Phe) + 11 tRNA(Pro) + 25 tRNA(Ser) + 18 tRNA(Thr) + 5 tRNA(Trp) + 25 tRNA(Val) + 28 tRNA(Asp) + 24 tRNA (Glu) + PAS_chr1-3_0033_peptide | cytoplasm | - | - | -
r_PAS_chr1-3_0052_peptide_translation | 1590 H2O + 795 ATP + 795 GTP + 11 L-Tyrosyl-tRNA(Tyr) + 27 L-Alanyl-tRNA(Ala) + 24 L-Arginyl-tRNA(Arg) + 21 L-Asparaginyl-tRNA(Asn) + 12 L-Cysteinyl-tRNA(Cys) + 11 L-Glutaminyl-tRNA(Gln) + 21 Glycyl-tRNA(Gly) + 10 L-Histidyl-tRNA(His) + 24 L-Isoleucyl-tRNA(Ile) + 35 L-Leucyl-tRNA(Leu) + 31 L-Lysine-tRNA (Lys) + 17 L-Methionyl-tRNA (Met) + 11 L-Phenylalanyl-tRNA(Phe) + 16 L-Prolyl-tRNA(Pro) + 27 L-Seryl-tRNA(Ser) + 32 L-Threonyl-tRNA(Thr) + 2 L-Tryptophanyl-tRNA(Trp) + 22 L-Valyl-tRNA(Val) + 14 L-Aspartyl-tRNA(Asp) + 29 L-Glutamyl-tRNA(Glu) → 1590 H+ + 1590 Phosphate + 795 ADP + 795 GDP + 11 tRNA(Tyr) + 27 tRNA(Ala) + 24 tRNA(Arg) + 21 tRNA(Asn) + 12 tRNA(Cys) + 11 tRNA(Gln) + 21 tRNA(Gly) + 10 tRNA(His) + 24 tRNA(Ile) + 35 tRNA(Leu) + 31 tRNA(Lys) + 17 tRNA(Met) + 11 tRNA(Phe) + 16 tRNA(Pro) + 27 tRNA(Ser) + 32 tRNA(Thr) + 2 tRNA(Trp) + 22 tRNA(Val) + 14 tRNA(Asp) + 29 tRNA (Glu) + PAS_chr1-3_0052_peptide | cytoplasm | - | - | -
r_PAS_chr1-3_0054_peptide_translation | 3338 H2O + 1669 ATP + 1669 GTP + 32 L-Tyrosyl-tRNA(Tyr) + 53 L-Alanyl-tRNA(Ala) + 40 L-Arginyl-tRNA(Arg) + 41 L-Asparaginyl-tRNA(Asn) + 9 L-Cysteinyl-tRNA(Cys) + 30 L-Glutaminyl-tRNA(Gln) + 47 Glycyl-tRNA(Gly) + 19 L-Histidyl-tRNA(His) + 50 L-Isoleucyl-tRNA(Ile) + 82 L-Leucyl-tRNA(Leu) + 63 L-Lysine-tRNA (Lys) + 20 L-Methionyl-tRNA (Met) + 34 L-Phenylalanyl-tRNA(Phe) + 42 L-Prolyl-tRNA(Pro) + 49 L-Seryl-tRNA(Ser) + 42 L-Threonyl-tRNA(Thr) + 19 L-Tryptophanyl-tRNA(Trp) + 55 L-Valyl-tRNA(Val) + 52 L-Aspartyl-tRNA(Asp) + 55 L-Glutamyl-tRNA(Glu) → 3338 H+ + 3338 Phosphate + 1669 ADP + 1669 GDP + 32 tRNA(Tyr) + 53 tRNA(Ala) + 40 tRNA(Arg) + 41 tRNA(Asn) + 9 tRNA(Cys) + 30 tRNA(Gln) + 47 tRNA(Gly) + 19 tRNA(His) + 50 tRNA(Ile) + 82 tRNA(Leu) + 63 tRNA(Lys) + 20 tRNA(Met) + 34 tRNA(Phe) + 42 tRNA(Pro) + 49 tRNA(Ser) + 42 tRNA(Thr) + 19 tRNA(Trp) + 55 tRNA(Val) + 52 tRNA(Asp) + 55 tRNA (Glu) + PAS_chr1-3_0054_peptide | cytoplasm | - | - | -
r_PAS_chr1-3_0066_peptide_translation | 3422 H2O + 1711 ATP + 1711 GTP + 34 L-Tyrosyl-tRNA(Tyr) + 39 L-Alanyl-tRNA(Ala) + 36 L-Arginyl-tRNA(Arg) + 48 L-Asparaginyl-tRNA(Asn) + 7 L-Cysteinyl-tRNA(Cys) + 37 L-Glutaminyl-tRNA(Gln) + 50 Glycyl-tRNA(Gly) + 21 L-Histidyl-tRNA(His) + 63 L-Isoleucyl-tRNA(Ile) + 96 L-Leucyl-tRNA(Leu) + 36 L-Lysine-tRNA (Lys) + 23 L-Methionyl-tRNA (Met) + 58 L-Phenylalanyl-tRNA(Phe) + 21 L-Prolyl-tRNA(Pro) + 70 L-Seryl-tRNA(Ser) + 49 L-Threonyl-tRNA(Thr) + 13 L-Tryptophanyl-tRNA(Trp) + 59 L-Valyl-tRNA(Val) + 48 L-Aspartyl-tRNA(Asp) + 47 L-Glutamyl-tRNA(Glu) → 3422 H+ + 3422 Phosphate + 1711 ADP + 1711 GDP + 34 tRNA(Tyr) + 39 tRNA(Ala) + 36 tRNA(Arg) + 48 tRNA(Asn) + 7 tRNA(Cys) + 37 tRNA(Gln) + 50 tRNA(Gly) + 21 tRNA(His) + 63 tRNA(Ile) + 96 tRNA(Leu) + 36 tRNA(Lys) + 23 tRNA(Met) + 58 tRNA(Phe) + 21 tRNA(Pro) + 70 tRNA(Ser) + 49 tRNA(Thr) + 13 tRNA(Trp) + 59 tRNA(Val) + 48 tRNA(Asp) + 47 tRNA (Glu) + PAS_chr1-3_0066_peptide | cytoplasm | - | - | -
r_PAS_chr1-3_0070_peptide_translation | 1166 H2O + 583 ATP + 583 GTP + 14 L-Tyrosyl-tRNA(Tyr) + 13 L-Alanyl-tRNA(Ala) + 8 L-Arginyl-tRNA(Arg) + 22 L-Asparaginyl-tRNA(Asn) + L-Cysteinyl-tRNA(Cys) + 9 L-Glutaminyl-tRNA(Gln) + 18 Glycyl-tRNA(Gly) + 7 L-Histidyl-tRNA(His) + 18 L-Isoleucyl-tRNA(Ile) + 22 L-Leucyl-tRNA(Leu) + 26 L-Lysine-tRNA (Lys) + 5 L-Methionyl-tRNA (Met) + 15 L-Phenylalanyl-tRNA(Phe) + 14 L-Prolyl-tRNA(Pro) + 16 L-Seryl-tRNA(Ser) + 16 L-Threonyl-tRNA(Thr) + 5 L-Tryptophanyl-tRNA(Trp) + 20 L-Valyl-tRNA(Val) + 18 L-Aspartyl-tRNA(Asp) + 24 L-Glutamyl-tRNA(Glu) → 1166 H+ + 1166 Phosphate + 583 ADP + 583 GDP + 14 tRNA(Tyr) + 13 tRNA(Ala) + 8 tRNA(Arg) + 22 tRNA(Asn) + tRNA(Cys) + 9 tRNA(Gln) + 18 tRNA(Gly) + 7 tRNA(His) + 18 tRNA(Ile) + 22 tRNA(Leu) + 26 tRNA(Lys) + 5 tRNA(Met) + 15 tRNA(Phe) + 14 tRNA(Pro) + 16 tRNA(Ser) + 16 tRNA(Thr) + 5 tRNA(Trp) + 20 tRNA(Val) + 18 tRNA(Asp) + 24 tRNA (Glu) + PAS_chr1-3_0070_peptide | cytoplasm | - | - | -
r_PAS_chr1-3_0078_peptide_translation | 2174 H2O + 1087 ATP + 1087 GTP + 11 L-Tyrosyl-tRNA(Tyr) + 38 L-Alanyl-tRNA(Ala) + 29 L-Arginyl-tRNA(Arg) + 18 L-Asparaginyl-tRNA(Asn) + 9 L-Cysteinyl-tRNA(Cys) + 30 L-Glutaminyl-tRNA(Gln) + 38 Glycyl-tRNA(Gly) + 8 L-Histidyl-tRNA(His) + 30 L-Isoleucyl-tRNA(Ile) + 70 L-Leucyl-tRNA(Leu) + 29 L-Lysine-tRNA (Lys) + 5 L-Methionyl-tRNA (Met) + 15 L-Phenylalanyl-tRNA(Phe) + 23 L-Prolyl-tRNA(Pro) + 39 L-Seryl-tRNA(Ser) + 28 L-Threonyl-tRNA(Thr) + 4 L-Tryptophanyl-tRNA(Trp) + 50 L-Valyl-tRNA(Val) + 33 L-Aspartyl-tRNA(Asp) + 36 L-Glutamyl-tRNA(Glu) → 2174 H+ + 2174 Phosphate + 1087 ADP + 1087 GDP + 11 tRNA(Tyr) + 38 tRNA(Ala) + 29 tRNA(Arg) + 18 tRNA(Asn) + 9 tRNA(Cys) + 30 tRNA(Gln) + 38 tRNA(Gly) + 8 tRNA(His) + 30 tRNA(Ile) + 70 tRNA(Leu) + 29 tRNA(Lys) + 5 tRNA(Met) + 15 tRNA(Phe) + 23 tRNA(Pro) + 39 tRNA(Ser) + 28 tRNA(Thr) + 4 tRNA(Trp) + 50 tRNA(Val) + 33 tRNA(Asp) + 36 tRNA (Glu) + PAS_chr1-3_0078_peptide | cytoplasm | - | - | -
r_PAS_chr1-3_0081_peptide_translation | 2734 H2O + 1367 ATP + 1367 GTP + 23 L-Tyrosyl-tRNA(Tyr) + 53 L-Alanyl-tRNA(Ala) + 35 L-Arginyl-tRNA(Arg) + 23 L-Asparaginyl-tRNA(Asn) + 8 L-Cysteinyl-tRNA(Cys) + 21 L-Glutaminyl-tRNA(Gln) + 37 Glycyl-tRNA(Gly) + 11 L-Histidyl-tRNA(His) + 50 L-Isoleucyl-tRNA(Ile) + 73 L-Leucyl-tRNA(Leu) + 51 L-Lysine-tRNA (Lys) + 14 L-Methionyl-tRNA (Met) + 32 L-Phenylalanyl-tRNA(Phe) + 33 L-Prolyl-tRNA(Pro) + 52 L-Seryl-tRNA(Ser) + 45 L-Threonyl-tRNA(Thr) + 4 L-Tryptophanyl-tRNA(Trp) + 47 L-Valyl-tRNA(Val) + 23 L-Aspartyl-tRNA(Asp) + 48 L-Glutamyl-tRNA(Glu) → 2734 H+ + 2734 Phosphate + 1367 ADP + 1367 GDP + 23 tRNA(Tyr) + 53 tRNA(Ala) + 35 tRNA(Arg) + 23 tRNA(Asn) + 8 tRNA(Cys) + 21 tRNA(Gln) + 37 tRNA(Gly) + 11 tRNA(His) + 50 tRNA(Ile) + 73 tRNA(Leu) + 51 tRNA(Lys) + 14 tRNA(Met) + 32 tRNA(Phe) + 33 tRNA(Pro) + 52 tRNA(Ser) + 45 tRNA(Thr) + 4 tRNA(Trp) + 47 tRNA(Val) + 23 tRNA(Asp) + 48 tRNA (Glu) + PAS_chr1-3_0081_peptide | cytoplasm | - | - | -
r_PAS_chr1-3_0083_peptide_translation | 8830 H2O + 4415 ATP + 4415 GTP + 94 L-Tyrosyl-tRNA(Tyr) + 100 L-Alanyl-tRNA(Ala) + 106 L-Arginyl-tRNA(Arg) + 131 L-Asparaginyl-tRNA(Asn) + 38 L-Cysteinyl-tRNA(Cys) + 86 L-Glutaminyl-tRNA(Gln) + 98 Glycyl-tRNA(Gly) + 44 L-Histidyl-tRNA(His) + 137 L-Isoleucyl-tRNA(Ile) + 233 L-Leucyl-tRNA(Leu) + 176 L-Lysine-tRNA (Lys) + 43 L-Methionyl-tRNA (Met) + 109 L-Phenylalanyl-tRNA(Phe) + 82 L-Prolyl-tRNA(Pro) + 162 L-Seryl-tRNA(Ser) + 117 L-Threonyl-tRNA(Thr) + 28 L-Tryptophanyl-tRNA(Trp) + 122 L-Valyl-tRNA(Val) + 131 L-Aspartyl-tRNA(Asp) + 170 L-Glutamyl-tRNA(Glu) → 8830 H+ + 8830 Phosphate + 4415 ADP + 4415 GDP + 94 tRNA(Tyr) + 100 tRNA(Ala) + 106 tRNA(Arg) + 131 tRNA(Asn) + 38 tRNA(Cys) + 86 tRNA(Gln) + 98 tRNA(Gly) + 44 tRNA(His) + 137 tRNA(Ile) + 233 tRNA(Leu) + 176 tRNA(Lys) + 43 tRNA(Met) + 109 tRNA(Phe) + 82 tRNA(Pro) + 162 tRNA(Ser) + 117 tRNA(Thr) + 28 tRNA(Trp) + 122 tRNA(Val) + 131 tRNA(Asp) + 170 tRNA (Glu) + PAS_chr1-3_0083_peptide | cytoplasm | - | - | -
r_PAS_chr1-3_0094_peptide_translation | 1770 H2O + 885 ATP + 885 GTP + 7 L-Tyrosyl-tRNA(Tyr) + 49 L-Alanyl-tRNA(Ala) + 23 L-Arginyl-tRNA(Arg) + 13 L-Asparaginyl-tRNA(Asn) + 11 L-Glutaminyl-tRNA(Gln) + 27 Glycyl-tRNA(Gly) + 2 L-Histidyl-tRNA(His) + 25 L-Isoleucyl-tRNA(Ile) + 33 L-Leucyl-tRNA(Leu) + 38 L-Lysine-tRNA (Lys) + 19 L-Methionyl-tRNA (Met) + 15 L-Phenylalanyl-tRNA(Phe) + 29 L-Prolyl-tRNA(Pro) + 26 L-Seryl-tRNA(Ser) + 32 L-Threonyl-tRNA(Thr) + L-Tryptophanyl-tRNA(Trp) + 32 L-Valyl-tRNA(Val) + 20 L-Aspartyl-tRNA(Asp) + 40 L-Glutamyl-tRNA(Glu) → 1770 H+ + 1770 Phosphate + 885 ADP + 885 GDP + 7 tRNA(Tyr) + 49 tRNA(Ala) + 23 tRNA(Arg) + 13 tRNA(Asn) + 11 tRNA(Gln) + 27 tRNA(Gly) + 2 tRNA(His) + 25 tRNA(Ile) + 33 tRNA(Leu) + 38 tRNA(Lys) + 19 tRNA(Met) + 15 tRNA(Phe) + 29 tRNA(Pro) + 26 tRNA(Ser) + 32 tRNA(Thr) + tRNA(Trp) + 32 tRNA(Val) + 20 tRNA(Asp) + 40 tRNA (Glu) + PAS_chr1-3_0094_peptide | cytoplasm | - | - | -
r_PAS_chr1-3_0100_peptide_translation | 7354 H2O + 3677 ATP + 3677 GTP + 70 L-Tyrosyl-tRNA(Tyr) + 105 L-Alanyl-tRNA(Ala) + 80 L-Arginyl-tRNA(Arg) + 95 L-Asparaginyl-tRNA(Asn) + 33 L-Cysteinyl-tRNA(Cys) + 68 L-Glutaminyl-tRNA(Gln) + 74 Glycyl-tRNA(Gly) + 41 L-Histidyl-tRNA(His) + 123 L-Isoleucyl-tRNA(Ile) + 222 L-Leucyl-tRNA(Leu) + 110 L-Lysine-tRNA (Lys) + 30 L-Methionyl-tRNA (Met) + 116 L-Phenylalanyl-tRNA(Phe) + 74 L-Prolyl-tRNA(Pro) + 170 L-Seryl-tRNA(Ser) + 102 L-Threonyl-tRNA(Thr) + 16 L-Tryptophanyl-tRNA(Trp) + 106 L-Valyl-tRNA(Val) + 95 L-Aspartyl-tRNA(Asp) + 108 L-Glutamyl-tRNA(Glu) → 7354 H+ + 7354 Phosphate + 3677 ADP + 3677 GDP + 70 tRNA(Tyr) + 105 tRNA(Ala) + 80 tRNA(Arg) + 95 tRNA(Asn) + 33 tRNA(Cys) + 68 tRNA(Gln) + 74 tRNA(Gly) + 41 tRNA(His) + 123 tRNA(Ile) + 222 tRNA(Leu) + 110 tRNA(Lys) + 30 tRNA(Met) + 116 tRNA(Phe) + 74 tRNA(Pro) + 170 tRNA(Ser) + 102 tRNA(Thr) + 16 tRNA(Trp) + 106 tRNA(Val) + 95 tRNA(Asp) + 108 tRNA (Glu) + PAS_chr1-3_0100_peptide | cytoplasm | - | - | -
r_PAS_chr1-3_0104_peptide_translation | 3126 H2O + 1563 ATP + 1563 GTP + 25 L-Tyrosyl-tRNA(Tyr) + 73 L-Alanyl-tRNA(Ala) + 31 L-Arginyl-tRNA(Arg) + 43 L-Asparaginyl-tRNA(Asn) + 9 L-Cysteinyl-tRNA(Cys) + 23 L-Glutaminyl-tRNA(Gln) + 74 Glycyl-tRNA(Gly) + 16 L-Histidyl-tRNA(His) + 49 L-Isoleucyl-tRNA(Ile) + 64 L-Leucyl-tRNA(Leu) + 46 L-Lysine-tRNA (Lys) + 17 L-Methionyl-tRNA (Met) + 25 L-Phenylalanyl-tRNA(Phe) + 42 L-Prolyl-tRNA(Pro) + 43 L-Seryl-tRNA(Ser) + 51 L-Threonyl-tRNA(Thr) + 10 L-Tryptophanyl-tRNA(Trp) + 49 L-Valyl-tRNA(Val) + 49 L-Aspartyl-tRNA(Asp) + 42 L-Glutamyl-tRNA(Glu) → 3126 H+ + 3126 Phosphate + 1563 ADP + 1563 GDP + 25 tRNA(Tyr) + 73 tRNA(Ala) + 31 tRNA(Arg) + 43 tRNA(Asn) + 9 tRNA(Cys) + 23 tRNA(Gln) + 74 tRNA(Gly) + 16 tRNA(His) + 49 tRNA(Ile) + 64 tRNA(Leu) + 46 tRNA(Lys) + 17 tRNA(Met) + 25 tRNA(Phe) + 42 tRNA(Pro) + 43 tRNA(Ser) + 51 tRNA(Thr) + 10 tRNA(Trp) + 49 tRNA(Val) + 49 tRNA(Asp) + 42 tRNA (Glu) + PAS_chr1-3_0104_peptide | cytoplasm | - | - | -
r_PAS_chr1-3_0117_peptide_translation | 322 H2O + 161 ATP + 161 GTP + 8 L-Tyrosyl-tRNA(Tyr) + 8 L-Alanyl-tRNA(Ala) + 6 L-Arginyl-tRNA(Arg) + 2 L-Asparaginyl-tRNA(Asn) + L-Glutaminyl-tRNA(Gln) + 4 Glycyl-tRNA(Gly) + 4 L-Histidyl-tRNA(His) + 3 L-Isoleucyl-tRNA(Ile) + 7 L-Leucyl-tRNA(Leu) + 3 L-Lysine-tRNA (Lys) + 4 L-Methionyl-tRNA (Met) + 3 L-Phenylalanyl-tRNA(Phe) + 9 L-Prolyl-tRNA(Pro) + 2 L-Seryl-tRNA(Ser) + 4 L-Threonyl-tRNA(Thr) + L-Tryptophanyl-tRNA(Trp) + 4 L-Valyl-tRNA(Val) + 6 L-Aspartyl-tRNA(Asp) + L-Glutamyl-tRNA(Glu) → 322 H+ + 322 Phosphate + 161 ADP + 161 GDP + 8 tRNA(Tyr) + 8 tRNA(Ala) + 6 tRNA(Arg) + 2 tRNA(Asn) + tRNA(Gln) + 4 tRNA(Gly) + 4 tRNA(His) + 3 tRNA(Ile) + 7 tRNA(Leu) + 3 tRNA(Lys) + 4 tRNA(Met) + 3 tRNA(Phe) + 9 tRNA(Pro) + 2 tRNA(Ser) + 4 tRNA(Thr) + tRNA(Trp) + 4 tRNA(Val) + 6 tRNA(Asp) + tRNA (Glu) + PAS_chr1-3_0117_peptide | cytoplasm | - | - | -
r_PAS_chr1-3_0122_peptide_translation | 2018 H2O + 1009 ATP + 1009 GTP + 12 L-Tyrosyl-tRNA(Tyr) + 24 L-Alanyl-tRNA(Ala) + 24 L-Arginyl-tRNA(Arg) + 28 L-Asparaginyl-tRNA(Asn) + 3 L-Cysteinyl-tRNA(Cys) + 20 L-Glutaminyl-tRNA(Gln) + 32 Glycyl-tRNA(Gly) + 16 L-Histidyl-tRNA(His) + 32 L-Isoleucyl-tRNA(Ile) + 53 L-Leucyl-tRNA(Leu) + 35 L-Lysine-tRNA (Lys) + 9 L-Methionyl-tRNA (Met) + 22 L-Phenylalanyl-tRNA(Phe) + 17 L-Prolyl-tRNA(Pro) + 36 L-Seryl-tRNA(Ser) + 32 L-Threonyl-tRNA(Thr) + 3 L-Tryptophanyl-tRNA(Trp) + 43 L-Valyl-tRNA(Val) + 33 L-Aspartyl-tRNA(Asp) + 30 L-Glutamyl-tRNA(Glu) → 2018 H+ + 2018 Phosphate + 1009 ADP + 1009 GDP + 12 tRNA(Tyr) + 24 tRNA(Ala) + 24 tRNA(Arg) + 28 tRNA(Asn) + 3 tRNA(Cys) + 20 tRNA(Gln) + 32 tRNA(Gly) + 16 tRNA(His) + 32 tRNA(Ile) + 53 tRNA(Leu) + 35 tRNA(Lys) + 9 tRNA(Met) + 22 tRNA(Phe) + 17 tRNA(Pro) + 36 tRNA(Ser) + 32 tRNA(Thr) + 3 tRNA(Trp) + 43 tRNA(Val) + 33 tRNA(Asp) + 30 tRNA (Glu) + PAS_chr1-3_0122_peptide | cytoplasm | - | - | -
r_PAS_chr1-3_0130_peptide_translation | 1150 H2O + 575 ATP + 575 GTP + 14 L-Tyrosyl-tRNA(Tyr) + 13 L-Alanyl-tRNA(Ala) + 13 L-Arginyl-tRNA(Arg) + 14 L-Asparaginyl-tRNA(Asn) + 5 L-Cysteinyl-tRNA(Cys) + 7 L-Glutaminyl-tRNA(Gln) + 11 Glycyl-tRNA(Gly) + 10 L-Histidyl-tRNA(His) + 19 L-Isoleucyl-tRNA(Ile) + 38 L-Leucyl-tRNA(Leu) + 23 L-Lysine-tRNA (Lys) + 8 L-Methionyl-tRNA (Met) + 11 L-Phenylalanyl-tRNA(Phe) + 11 L-Prolyl-tRNA(Pro) + 18 L-Seryl-tRNA(Ser) + 8 L-Threonyl-tRNA(Thr) + 2 L-Tryptophanyl-tRNA(Trp) + 17 L-Valyl-tRNA(Val) + 26 L-Aspartyl-tRNA(Asp) + 19 L-Glutamyl-tRNA(Glu) → 1150 H+ + 1150 Phosphate + 575 ADP + 575 GDP + 14 tRNA(Tyr) + 13 tRNA(Ala) + 13 tRNA(Arg) + 14 tRNA(Asn) + 5 tRNA(Cys) + 7 tRNA(Gln) + 11 tRNA(Gly) + 10 tRNA(His) + 19 tRNA(Ile) + 38 tRNA(Leu) + 23 tRNA(Lys) + 8 tRNA(Met) + 11 tRNA(Phe) + 11 tRNA(Pro) + 18 tRNA(Ser) + 8 tRNA(Thr) + 2 tRNA(Trp) + 17 tRNA(Val) + 26 tRNA(Asp) + 19 tRNA (Glu) + PAS_chr1-3_0130_peptide | cytoplasm | - | - | -
r_PAS_chr1-3_0138_peptide_translation | 1610 H2O + 805 ATP + 805 GTP + 23 L-Tyrosyl-tRNA(Tyr) + 14 L-Alanyl-tRNA(Ala) + 20 L-Arginyl-tRNA(Arg) + 19 L-Asparaginyl-tRNA(Asn) + 7 L-Cysteinyl-tRNA(Cys) + 16 L-Glutaminyl-tRNA(Gln) + 22 Glycyl-tRNA(Gly) + 8 L-Histidyl-tRNA(His) + 21 L-Isoleucyl-tRNA(Ile) + 32 L-Leucyl-tRNA(Leu) + 25 L-Lysine-tRNA (Lys) + 15 L-Methionyl-tRNA (Met) + 28 L-Phenylalanyl-tRNA(Phe) + 13 L-Prolyl-tRNA(Pro) + 36 L-Seryl-tRNA(Ser) + 17 L-Threonyl-tRNA(Thr) + 6 L-Tryptophanyl-tRNA(Trp) + 20 L-Valyl-tRNA(Val) + 32 L-Aspartyl-tRNA(Asp) + 28 L-Glutamyl-tRNA(Glu) → 1610 H+ + 1610 Phosphate + 805 ADP + 805 GDP + 23 tRNA(Tyr) + 14 tRNA(Ala) + 20 tRNA(Arg) + 19 tRNA(Asn) + 7 tRNA(Cys) + 16 tRNA(Gln) + 22 tRNA(Gly) + 8 tRNA(His) + 21 tRNA(Ile) + 32 tRNA(Leu) + 25 tRNA(Lys) + 15 tRNA(Met) + 28 tRNA(Phe) + 13 tRNA(Pro) + 36 tRNA(Ser) + 17 tRNA(Thr) + 6 tRNA(Trp) + 20 tRNA(Val) + 32 tRNA(Asp) + 28 tRNA (Glu) + PAS_chr1-3_0138_peptide | cytoplasm | - | - | -
r_PAS_chr1-3_0153_peptide_translation | 2038 H2O + 1019 ATP + 1019 GTP + 22 L-Tyrosyl-tRNA(Tyr) + 26 L-Alanyl-tRNA(Ala) + 20 L-Arginyl-tRNA(Arg) + 22 L-Asparaginyl-tRNA(Asn) + 10 L-Cysteinyl-tRNA(Cys) + 9 L-Glutaminyl-tRNA(Gln) + 47 Glycyl-tRNA(Gly) + 6 L-Histidyl-tRNA(His) + 49 L-Isoleucyl-tRNA(Ile) + 63 L-Leucyl-tRNA(Leu) + 15 L-Lysine-tRNA (Lys) + 14 L-Methionyl-tRNA (Met) + 37 L-Phenylalanyl-tRNA(Phe) + 18 L-Prolyl-tRNA(Pro) + 45 L-Seryl-tRNA(Ser) + 31 L-Threonyl-tRNA(Thr) + 10 L-Tryptophanyl-tRNA(Trp) + 32 L-Valyl-tRNA(Val) + 12 L-Aspartyl-tRNA(Asp) + 21 L-Glutamyl-tRNA(Glu) → 2038 H+ + 2038 Phosphate + 1019 ADP + 1019 GDP + 22 tRNA(Tyr) + 26 tRNA(Ala) + 20 tRNA(Arg) + 22 tRNA(Asn) + 10 tRNA(Cys) + 9 tRNA(Gln) + 47 tRNA(Gly) + 6 tRNA(His) + 49 tRNA(Ile) + 63 tRNA(Leu) + 15 tRNA(Lys) + 14 tRNA(Met) + 37 tRNA(Phe) + 18 tRNA(Pro) + 45 tRNA(Ser) + 31 tRNA(Thr) + 10 tRNA(Trp) + 32 tRNA(Val) + 12 tRNA(Asp) + 21 tRNA (Glu) + PAS_chr1-3_0153_peptide | cytoplasm | - | - | -
r_PAS_chr1-3_0156_peptide_translation | 1158 H2O + 579 ATP + 579 GTP + 10 L-Tyrosyl-tRNA(Tyr) + 19 L-Alanyl-tRNA(Ala) + 6 L-Arginyl-tRNA(Arg) + 8 L-Asparaginyl-tRNA(Asn) + 2 L-Cysteinyl-tRNA(Cys) + 9 L-Glutaminyl-tRNA(Gln) + 15 Glycyl-tRNA(Gly) + 2 L-Histidyl-tRNA(His) + 14 L-Isoleucyl-tRNA(Ile) + 34 L-Leucyl-tRNA(Leu) + 26 L-Lysine-tRNA (Lys) + 6 L-Methionyl-tRNA (Met) + 15 L-Phenylalanyl-tRNA(Phe) + 13 L-Prolyl-tRNA(Pro) + 23 L-Seryl-tRNA(Ser) + 28 L-Threonyl-tRNA(Thr) + 2 L-Tryptophanyl-tRNA(Trp) + 23 L-Valyl-tRNA(Val) + 17 L-Aspartyl-tRNA(Asp) + 17 L-Glutamyl-tRNA(Glu) → 1158 H+ + 1158 Phosphate + 579 ADP + 579 GDP + 10 tRNA(Tyr) + 19 tRNA(Ala) + 6 tRNA(Arg) + 8 tRNA(Asn) + 2 tRNA(Cys) + 9 tRNA(Gln) + 15 tRNA(Gly) + 2 tRNA(His) + 14 tRNA(Ile) + 34 tRNA(Leu) + 26 tRNA(Lys) + 6 tRNA(Met) + 15 tRNA(Phe) + 13 tRNA(Pro) + 23 tRNA(Ser) + 28 tRNA(Thr) + 2 tRNA(Trp) + 23 tRNA(Val) + 17 tRNA(Asp) + 17 tRNA (Glu) + PAS_chr1-3_0156_peptide | cytoplasm | - | - | -
r_PAS_chr1-3_0185_peptide_translation | 1826 H2O + 913 ATP + 913 GTP + 17 L-Tyrosyl-tRNA(Tyr) + 27 L-Alanyl-tRNA(Ala) + 27 L-Arginyl-tRNA(Arg) + 18 L-Asparaginyl-tRNA(Asn) + 3 L-Cysteinyl-tRNA(Cys) + 25 L-Glutaminyl-tRNA(Gln) + 26 Glycyl-tRNA(Gly) + 20 L-Histidyl-tRNA(His) + 34 L-Isoleucyl-tRNA(Ile) + 41 L-Leucyl-tRNA(Leu) + 43 L-Lysine-tRNA (Lys) + 11 L-Methionyl-tRNA (Met) + 12 L-Phenylalanyl-tRNA(Phe) + 14 L-Prolyl-tRNA(Pro) + 25 L-Seryl-tRNA(Ser) + 23 L-Threonyl-tRNA(Thr) + 8 L-Tryptophanyl-tRNA(Trp) + 17 L-Valyl-tRNA(Val) + 23 L-Aspartyl-tRNA(Asp) + 42 L-Glutamyl-tRNA(Glu) → 1826 H+ + 1826 Phosphate + 913 ADP + 913 GDP + 17 tRNA(Tyr) + 27 tRNA(Ala) + 27 tRNA(Arg) + 18 tRNA(Asn) + 3 tRNA(Cys) + 25 tRNA(Gln) + 26 tRNA(Gly) + 20 tRNA(His) + 34 tRNA(Ile) + 41 tRNA(Leu) + 43 tRNA(Lys) + 11 tRNA(Met) + 12 tRNA(Phe) + 14 tRNA(Pro) + 25 tRNA(Ser) + 23 tRNA(Thr) + 8 tRNA(Trp) + 17 tRNA(Val) + 23 tRNA(Asp) + 42 tRNA (Glu) + PAS_chr1-3_0185_peptide | cytoplasm | - | - | -
r_PAS_chr1-3_0187_peptide_translation | 1658 H2O + 829 ATP + 829 GTP + 8 L-Tyrosyl-tRNA(Tyr) + 34 L-Alanyl-tRNA(Ala) + 20 L-Arginyl-tRNA(Arg) + 15 L-Asparaginyl-tRNA(Asn) + 4 L-Cysteinyl-tRNA(Cys) + 6 L-Glutaminyl-tRNA(Gln) + 28 Glycyl-tRNA(Gly) + 10 L-Histidyl-tRNA(His) + 24 L-Isoleucyl-tRNA(Ile) + 50 L-Leucyl-tRNA(Leu) + 20 L-Lysine-tRNA (Lys) + 8 L-Methionyl-tRNA (Met) + 21 L-Phenylalanyl-tRNA(Phe) + 20 L-Prolyl-tRNA(Pro) + 38 L-Seryl-tRNA(Ser) + 31 L-Threonyl-tRNA(Thr) + 6 L-Tryptophanyl-tRNA(Trp) + 23 L-Valyl-tRNA(Val) + 17 L-Aspartyl-tRNA(Asp) + 31 L-Glutamyl-tRNA(Glu) → 1658 H+ + 1658 Phosphate + 829 ADP + 829 GDP + 8 tRNA(Tyr) + 34 tRNA(Ala) + 20 tRNA(Arg) + 15 tRNA(Asn) + 4 tRNA(Cys) + 6 tRNA(Gln) + 28 tRNA(Gly) + 10 tRNA(His) + 24 tRNA(Ile) + 50 tRNA(Leu) + 20 tRNA(Lys) + 8 tRNA(Met) + 21 tRNA(Phe) + 20 tRNA(Pro) + 38 tRNA(Ser) + 31 tRNA(Thr) + 6 tRNA(Trp) + 23 tRNA(Val) + 17 tRNA(Asp) + 31 tRNA (Glu) + PAS_chr1-3_0187_peptide | cytoplasm | - | - | -
r_PAS_chr1-3_0190_peptide_translation | 574 H2O + 287 ATP + 287 GTP + 5 L-Tyrosyl-tRNA(Tyr) + 5 L-Alanyl-tRNA(Ala) + 7 L-Arginyl-tRNA(Arg) + 7 L-Asparaginyl-tRNA(Asn) + 3 L-Cysteinyl-tRNA(Cys) + 7 L-Glutaminyl-tRNA(Gln) + 5 Glycyl-tRNA(Gly) + 5 L-Histidyl-tRNA(His) + 8 L-Isoleucyl-tRNA(Ile) + 15 L-Leucyl-tRNA(Leu) + 12 L-Lysine-tRNA (Lys) + 3 L-Methionyl-tRNA (Met) + 9 L-Phenylalanyl-tRNA(Phe) + 6 L-Prolyl-tRNA(Pro) + 12 L-Seryl-tRNA(Ser) + 9 L-Threonyl-tRNA(Thr) + 2 L-Tryptophanyl-tRNA(Trp) + 8 L-Valyl-tRNA(Val) + 9 L-Aspartyl-tRNA(Asp) + 6 L-Glutamyl-tRNA(Glu) → 574 H+ + 574 Phosphate + 287 ADP + 287 GDP + 5 tRNA(Tyr) + 5 tRNA(Ala) + 7 tRNA(Arg) + 7 tRNA(Asn) + 3 tRNA(Cys) + 7 tRNA(Gln) + 5 tRNA(Gly) + 5 tRNA(His) + 8 tRNA(Ile) + 15 tRNA(Leu) + 12 tRNA(Lys) + 3 tRNA(Met) + 9 tRNA(Phe) + 6 tRNA(Pro) + 12 tRNA(Ser) + 9 tRNA(Thr) + 2 tRNA(Trp) + 8 tRNA(Val) + 9 tRNA(Asp) + 6 tRNA (Glu) + PAS_chr1-3_0190_peptide | cytoplasm | - | - | -
r_PAS_chr1-3_0191_peptide_translation | 2058 H2O + 1029 ATP + 1029 GTP + 11 L-Tyrosyl-tRNA(Tyr) + 35 L-Alanyl-tRNA(Ala) + 17 L-Arginyl-tRNA(Arg) + 22 L-Asparaginyl-tRNA(Asn) + 4 L-Cysteinyl-tRNA(Cys) + 17 L-Glutaminyl-tRNA(Gln) + 38 Glycyl-tRNA(Gly) + 13 L-Histidyl-tRNA(His) + 39 L-Isoleucyl-tRNA(Ile) + 37 L-Leucyl-tRNA(Leu) + 36 L-Lysine-tRNA (Lys) + 11 L-Methionyl-tRNA (Met) + 27 L-Phenylalanyl-tRNA(Phe) + 24 L-Prolyl-tRNA(Pro) + 21 L-Seryl-tRNA(Ser) + 34 L-Threonyl-tRNA(Thr) + 6 L-Tryptophanyl-tRNA(Trp) + 52 L-Valyl-tRNA(Val) + 29 L-Aspartyl-tRNA(Asp) + 41 L-Glutamyl-tRNA(Glu) → 2058 H+ + 2058 Phosphate + 1029 ADP + 1029 GDP + 11 tRNA(Tyr) + 35 tRNA(Ala) + 17 tRNA(Arg) + 22 tRNA(Asn) + 4 tRNA(Cys) + 17 tRNA(Gln) + 38 tRNA(Gly) + 13 tRNA(His) + 39 tRNA(Ile) + 37 tRNA(Leu) + 36 tRNA(Lys) + 11 tRNA(Met) + 27 tRNA(Phe) + 24 tRNA(Pro) + 21 tRNA(Ser) + 34 tRNA(Thr) + 6 tRNA(Trp) + 52 tRNA(Val) + 29 tRNA(Asp) + 41 tRNA (Glu) + PAS_chr1-3_0191_peptide | cytoplasm | - | - | -
r_PAS_chr1-3_0194_peptide_translation | 1706 H2O + 853 ATP + 853 GTP + 18 L-Tyrosyl-tRNA(Tyr) + 42 L-Alanyl-tRNA(Ala) + 21 L-Arginyl-tRNA(Arg) + 19 L-Asparaginyl-tRNA(Asn) + 7 L-Cysteinyl-tRNA(Cys) + 11 L-Glutaminyl-tRNA(Gln) + 27 Glycyl-tRNA(Gly) + 6 L-Histidyl-tRNA(His) + 21 L-Isoleucyl-tRNA(Ile) + 42 L-Leucyl-tRNA(Leu) + 23 L-Lysine-tRNA (Lys) + 14 L-Methionyl-tRNA (Met) + 26 L-Phenylalanyl-tRNA(Phe) + 23 L-Prolyl-tRNA(Pro) + 41 L-Seryl-tRNA(Ser) + 25 L-Threonyl-tRNA(Thr) + 11 L-Tryptophanyl-tRNA(Trp) + 29 L-Valyl-tRNA(Val) + 11 L-Aspartyl-tRNA(Asp) + 9 L-Glutamyl-tRNA(Glu) → 1706 H+ + 1706 Phosphate + 853 ADP + 853 GDP + 18 tRNA(Tyr) + 42 tRNA(Ala) + 21 tRNA(Arg) + 19 tRNA(Asn) + 7 tRNA(Cys) + 11 tRNA(Gln) + 27 tRNA(Gly) + 6 tRNA(His) + 21 tRNA(Ile) + 42 tRNA(Leu) + 23 tRNA(Lys) + 14 tRNA(Met) + 26 tRNA(Phe) + 23 tRNA(Pro) + 41 tRNA(Ser) + 25 tRNA(Thr) + 11 tRNA(Trp) + 29 tRNA(Val) + 11 tRNA(Asp) + 9 tRNA (Glu) + PAS_chr1-3_0194_peptide | cytoplasm | - | - | -